AGORA2 Helicobacter pylori SouthAfrica7: Galactose metabolism
Organism: Helicobacter pylori SouthAfrica7
4 reactions and 8 genes.
Reactions are grouped by the subsystem they have in other AGORA2 strains.

1. 2-dehydro-3-deoxy-6-phosphogalactonate aldolase, EC 4.1.2.21
   2-Dehydro-3-deoxy-D-galactonate 6-phosphate <=> Glyceraldehyde 3-phosphate + Pyruvate  (cytoplasm)
   Genes: WP_000695048.1 or HPSA_RS03765 or HPSA_RS06955
   MetaNetX MNXR55208

2. UTP-Glucose-1-Phosphate Uridylyltransferase, EC 2.7.7.9
   D-Glucose 1-phosphate + H+ + UTP <=> Diphosphate + UDPglucose  (cytoplasm)
   Genes: HPSA_RS02965 or WP_000591497.1
   MetaNetX MNXR69105

3. UDPglucose 4-Epimerase, EC 5.1.3.2
   UDPglucose <=> UDP-D-galactose(2-)  (cytoplasm)
   Genes: WP_001196174.1 or HPSA_RS05115
   KEGG R00291; MetaNetX MNXR105057

4. 1,4-Lactone hydroxyacylhydrolase
   1,4-Lactone + H2O <=> 4-Hydroxyacid + H+  (cytoplasm)
   Genes: WP_000173913.1

Genes: WP_000695048.1, HPSA_RS03765, HPSA_RS06955, HPSA_RS02965, WP_000591497.1, WP_000173913.1, WP_001196174.1, HPSA_RS05115